Pathway: Fatty acid metabolism - Thermococcus pacificus
KEGG pathway tpaf01212
Organism: Thermococcus pacificus (Prokaryotes > Archaea > Methanobacteriota > Thermococcus)
The steps and any description are KEGG's general ones. This genome's genes are matched to them by orthology.
Class: Pathway map

## Reactions
* Acetoacetyl-[acp] => (3R)-3-Hydroxybutanoyl-[acyl-carrier protein]. (3R)-3-Hydroxybutanoyl-[acyl-carrier protein] + NADP+ <=> Acetoacetyl-[acp] + NADPH + H+ (R04533, EC 1.1.1.100). Catalysed by 3-oxoacyl-[acyl-carrier protein] reductase: A3L08_06105, A3L08_07605.
* 3-Oxohexanoyl-[acp] => (3R)-3-Hydroxyhexanoyl-[acyl-carrier protein]. (3R)-3-Hydroxyhexanoyl-[acyl-carrier protein] + NADP+ <=> 3-Oxohexanoyl-[acp] + NADPH + H+ (R04953, EC 1.1.1.100). Catalysed by 3-oxoacyl-[acyl-carrier protein] reductase: A3L08_06105, A3L08_07605.
* 3-Oxooctanoyl-[acp] => (3R)-3-Hydroxyoctanoyl-[acyl-carrier protein]. (3R)-3-Hydroxyoctanoyl-[acyl-carrier protein] + NADP+ <=> 3-Oxooctanoyl-[acp] + NADPH + H+ (R04536, EC 1.1.1.100). Catalysed by 3-oxoacyl-[acyl-carrier protein] reductase: A3L08_06105, A3L08_07605.
* 3-Oxodecanoyl-[acp] => (3R)-3-Hydroxydecanoyl-[acyl-carrier protein]. (3R)-3-Hydroxydecanoyl-[acyl-carrier protein] + NADP+ <=> 3-Oxodecanoyl-[acp] + NADPH (R04534, EC 1.1.1.100). Catalysed by 3-oxoacyl-[acyl-carrier protein] reductase: A3L08_06105, A3L08_07605.
* 3-Oxododecanoyl-[acp] => (3R)-3-Hydroxydodecanoyl-[acyl-carrier protein]. (3R)-3-Hydroxydodecanoyl-[acyl-carrier protein] + NADP+ <=> 3-Oxododecanoyl-[acp] + NADPH + H+ (R04964, EC 1.1.1.100). Catalysed by 3-oxoacyl-[acyl-carrier protein] reductase: A3L08_06105, A3L08_07605.
* 3-Oxotetradecanoyl-[acp] => (3R)-3-Hydroxytetradecanoyl-[acyl-carrier protein]. (3R)-3-Hydroxytetradecanoyl-[acyl-carrier protein] + NADP+ <=> 3-Oxotetradecanoyl-[acp] + NADPH + H+ (R04566, EC 1.1.1.100). Catalysed by 3-oxoacyl-[acyl-carrier protein] reductase: A3L08_06105, A3L08_07605.
* 3-Oxohexadecanoyl-[acp] => (3R)-3-Hydroxypalmitoyl-[acyl-carrier protein]. (3R)-3-Hydroxypalmitoyl-[acyl-carrier protein] + NADP+ <=> 3-Oxohexadecanoyl-[acp] + NADPH + H+ (R04543, EC 1.1.1.100). Catalysed by 3-oxoacyl-[acyl-carrier protein] reductase: A3L08_06105, A3L08_07605.
* 3-Oxohexanoyl-CoA <=> Butanoyl-CoA + Acetyl-CoA. Acetyl-CoA + Butanoyl-CoA <=> CoA + 3-Oxohexanoyl-CoA (R01177, EC 2.3.1.9). Catalysed by acetyl-CoA C-acetyltransferase: A3L08_00525.
* Acetoacetyl-CoA <=> Acetyl-CoA. 2 Acetyl-CoA <=> CoA + Acetoacetyl-CoA (R00238, EC 2.3.1.9). Catalysed by acetyl-CoA C-acetyltransferase: A3L08_00525.
* 3-Oxostearoyl-[acp] => (3R)-3-Hydroxyoctadecanoyl-[acyl-carrier protein]. 3-Oxostearoyl-[acp] + NADPH + H+ <=> (3R)-3-Hydroxyoctadecanoyl-[acyl-carrier protein] + NADP+ (R07763, EC 1.1.1.100). Catalysed by 3-oxoacyl-[acyl-carrier protein] reductase: A3L08_06105, A3L08_07605.
